Phosphate and sulfur in an organism or community that the file does not name
Subsystem of SRR9220414.asm1 (Gibbons-Lab/2021_microbiome_course_data), a genome-scale metabolic model of an organism or community that the file does not name. It holds 3 reactions.
The model file names no subsystems; reactions are grouped by the subsystem or pathway that their identifiers have in BiGG, VMH, KEGG or MetaCyc, so a group may be only a fragment of its pathway.

1. FMN dependent monooxygenase  hexanesulfonate (FDMO3_1)
   Flavin mononucleotide reduced C17H21N4O9P + Hexanesulfonate + O2 => FMN C17H19N4O9P + H2O + H+ + Hexanal + Sulfite  (cytosol)
   MetaNetX MNXR99490

2. Sulfite reductase  NADPH2 (SULR_1), EC 1.8.1.2
   3 H2O + Hydrogen sulfide + 3 NADP+ <=> 5 H+ + 3 NADPH + Sulfite  (cytosol)
   Rhea 13801, 13802; KEGG R00858; MetaNetX MNXR104650

3. FMN dependent monooxygenase  taurine (FDMO4_1)
   Flavin mononucleotide reduced C17H21N4O9P + O2 + Taurine => Aminoacetaldehyde C2H5NO + FMN C17H19N4O9P + H2O + H+ + Sulfite  (cytosol)
   MetaNetX MNXR99492